One subsystem of TBhypo3838_SEED_model (joshamilton/Hamilton_acI_2017), a genome-scale metabolic model of an organism or community that the file does not name: 4 reactions and 4 genes.
The model file names no subsystems; reactions are grouped by the subsystem or pathway that their identifiers have in BiGG, VMH, KEGG or MetaCyc, so a group may be only a fragment of its pathway.

reaction | equation | compartment | EC | gene rule | PMID
beta-D-Glucose-6-phosphate:NADP+ 1-oxoreductase | NADP + beta-D-Glucose 6-phosphate <=> H+ + 6-phospho-D-glucono-1-5-lactone + NADPH | cytosol_0 | 1.1.1.49 | TBhypo3838_CDS_607 | -
6-Phospho-D-glucono-1,5-lactone lactonohydrolase | H2O + 6-phospho-D-glucono-1-5-lactone => H+ + 6-Phospho-D-gluconate | cytosol_0 | 3.1.1.31 | TBhypo3838_CDS_609 | -
6-Phospho-D-gluconate:NADP+ 2-oxidoreductase (decarboxylating) | NADP + 6-Phospho-D-gluconate => CO2 + D-Ribulose5-phosphate + NADPH | cytosol_0 | 1.1.1.44 | TBhypo3838_CDS_608 | -
2-Deoxy-D-ribose-5-phosphate acetaldehyde-lyase | deoxyribose-5-phosphate <=> Glyceraldehyde3-phosphate + Acetaldehyde | cytosol_0 | 4.1.2.4 | TBhypo3838_CDS_724 | -

Subsystem: Pentose phosphate pathway